Latilactobacillus_sakei_ELA214065_testmultiplegenomes (TheMEMOLab/SalmonMicrobialGenomeAtlas_SMGA): Reactions with no subsystem
Organism: Latilactobacillus sakei
6 reactions and 11 genes.

reaction | equation | compartment | EC | gene rule | PMID
ATPS4r: ATP synthase (four protons for one ATP) | ADP [cytosol] + 4 H+ [extracellular space] + phosphate [cytosol] <-> ATP [cytosol] + H2O [cytosol] + 3 H+ [cytosol] | several | 3.6.3.14 | Latilactobacillus_sakei_ELA214065__testmultiplegenomes.RAST.CDS.1145 or (Latilactobacillus_sakei_ELA214065__testmultiplegenomes.RAST.CDS.1141 and Latilactobacillus_sakei_ELA214065__testmultiplegenomes.RAST.CDS.1139 and Latilactobacillus_sakei_ELA214065__testmultiplegenomes.RAST.CDS.1142 and Latilactobacillus_sakei_ELA214065__testmultiplegenomes.RAST.CDS.1140 and Latilactobacillus_sakei_ELA214065__testmultiplegenomes.RAST.CDS.1143) or Latilactobacillus_sakei_ELA214065__testmultiplegenomes.RAST.CDS.1146 | -
FE2DH: Fe2 NAD oxidoreductase | 2 Fe2+ + H+ + NAD+ <-> 2 Fe3+ + NADH | cytosol | - | - | -
bio1 | 0.00280616 10-Formyltetrahydrofolate + 0.00280616 2-Demethylmenaquinone 8 + 0.00280616 5-Methyltetrahydrofolate + 0.00280616 acyl carrier protein + 0.0250106 Peptidoglycan polymer (n subunits) + 0.00280616 Adenosylcobalamin + 0.427934 L-alanine + 0.00280616 S-Adenosyl-L-methionine + 0.246697 L-arginine + 0.200831 L-asparagine + 0.200831 L-aspartate + 40.1102 ATP + 0.00280616 Biotin + 0.00280616 calcium(2+) + 0.00280616 Chloride + 0.0311453 cardiolipin (tetraoctadecanoyl, n-C18:0) + 0.00280616 CoA + 0.00280616 Co2+ + 0.0250106 core oligosaccharide lipid A + 0.0841036 CTP + 0.00280616 Cu2+ + 0.0761465 L-cysteine + 0.0189062 dATP + 0.0131382 dCTP + 0.0131382 dGTP + DNA replication + 0.0189062 dTTP + 0.00280616 FAD + 0.00280616 Fe2+ + 0.00280616 Fe3+ + 0.00280616 FMN + 0.219088 L-glutamine + 0.219088 L-glutamate + 0.50987 Glycine + 0.00280616 Reduced glutathione + 0.135407 GTP + 35.5403 H2O + 0.0792636 L-histidine + 0.241799 L-isoleucine + 0.00280616 potassium + 0.375389 L-leucine + 0.285438 L-lysine + 0.127801 L-methionine + 0.00280616 magnesium + 0.00280616 Mn2+ + 0.00280616 Menaquinone 8 + 0.00280616 NAD+ + 0.00280616 NADP+ + 0.0311453 phosphatidylethanolamine (dioctadecanoyl, n-C18:0) + 0.0311453 Phosphatidylglycerol (dioctadecanoyl, n-C18:0) + 0.154519 L-phenylalanine + 0.00280616 Protoheme + 0.184355 L-proline + Protein biosynthesis + 0.00280616 Putrescine + 0.00280616 Pyridoxal 5-phosphate + 0.00280616 Ubiquinone-8 + 0.00280616 Riboflavin + RNA transcription + 0.179456 L-serine + 0.00280616 Siroheme + 0.00280616 sulfate + 0.00280616 Spermidine + 0.00280616 5,6,7,8-Tetrahydrofolate + 0.00280616 Thiamine diphosphate + 0.211073 L-threonine + 0.0472019 L-tryptophan + 0.120677 L-tyrosine + 0.00280616 UDP-N-acetyl-alpha-D-glucosamine(2-) + 0.0250106 Undecaprenyl diphosphate + 0.0908319 UTP + 0.352233 L-valine + 0.00280616 Zinc -> 0.0250106 Peptidoglycan polymer (n-1 subunits) + 40 ADP + 0.00280616 apoprotein + Produced biomass + 0.00280616 Cobinamide + 0.00280616 5,6-Dimethylbenzimidazole + 40 H+ + 39.9972 phosphate + 0.484607 Diphosphate | cytosol | - | - | -
NADH10: NADH dehydrogenase (menaquinone-8 & 0 protons) | H+ + Menaquinone 8 + NADH -> Menaquinol 8 + NAD+ | cytosol | - | Latilactobacillus_sakei_ELA214065__testmultiplegenomes.RAST.CDS.1928 or Latilactobacillus_sakei_ELA214065__testmultiplegenomes.RAST.CDS.1036 | -
NADH5: NADH dehydrogenase (ubiquinone-8 ) | H+ + NADH + Ubiquinone-8 -> NAD+ + Ubiquinol-8 | cytosol | - | Latilactobacillus_sakei_ELA214065__testmultiplegenomes.RAST.CDS.1401 or (Latilactobacillus_sakei_ELA214065__testmultiplegenomes.RAST.CDS.1928 or Latilactobacillus_sakei_ELA214065__testmultiplegenomes.RAST.CDS.1036) or Latilactobacillus_sakei_ELA214065__testmultiplegenomes.RAST.CDS.912 | -
NADH9: NADH dehydrogenase (demethylmenaquinone-8 & 0 protons) | 2-Demethylmenaquinone 8 + H+ + NADH -> 2-Demethylmenaquinol 8 + NAD+ | cytosol | - | Latilactobacillus_sakei_ELA214065__testmultiplegenomes.RAST.CDS.1928 or Latilactobacillus_sakei_ELA214065__testmultiplegenomes.RAST.CDS.1036 | -

Genes: Latilactobacillus_sakei_ELA214065__testmultiplegenomes.RAST.CDS.1145, Latilactobacillus_sakei_ELA214065__testmultiplegenomes.RAST.CDS.1141, Latilactobacillus_sakei_ELA214065__testmultiplegenomes.RAST.CDS.1139, Latilactobacillus_sakei_ELA214065__testmultiplegenomes.RAST.CDS.1142, Latilactobacillus_sakei_ELA214065__testmultiplegenomes.RAST.CDS.1140, Latilactobacillus_sakei_ELA214065__testmultiplegenomes.RAST.CDS.1143, Latilactobacillus_sakei_ELA214065__testmultiplegenomes.RAST.CDS.1146, Latilactobacillus_sakei_ELA214065__testmultiplegenomes.RAST.CDS.1928, Latilactobacillus_sakei_ELA214065__testmultiplegenomes.RAST.CDS.1036, Latilactobacillus_sakei_ELA214065__testmultiplegenomes.RAST.CDS.1401, Latilactobacillus_sakei_ELA214065__testmultiplegenomes.RAST.CDS.912